A KEGG organism pathway
Organism: Campylobacter lari RM2100 (Prokaryotes > Bacteria > Campylobacterota > Campylobacter)
Derived from the reference map by orthology, which does not show that the pathway is active here.

Reactions:
* Sulfate => Adenylyl sulfate. ATP + Sulfate <=> Diphosphate + Adenylyl sulfate (R00529, EC 2.7.7.4). Catalysed by sulfate adenylyltransferase: sat (CLA_0243).
* Hydrogen sulfide => L-Cysteine. O-Acetyl-L-serine + Hydrogen sulfide <=> L-Cysteine + Acetate (R00897, EC 2.5.1.47). Catalysed by cysteine synthase: cysK (CLA_1224).

Name of this pathway: Sulfur cycle - Campylobacter lari RM2100
KEGG pathway cla01320
Class: Pathway map

Modules complete in this genome:
* Cysteine biosynthesis, serine => cysteine (M00021)
